Starch and sucrose metabolism in Gardnerella greenwoodii 101
Subsystem of 904144.3 (emmamglass/bacterialvaginosis_interactions), a genome-scale metabolic model of Gardnerella greenwoodii 101. It holds 12 reactions and 13 genes.
The model file names no subsystems; reactions are grouped by the subsystem or pathway that their identifiers have in BiGG, VMH, KEGG or MetaCyc, so a group may be only a fragment of its pathway.
Identifiers like gva:HMPREF0424_1294 are KEGG genes, often of other species, which seem to stand in for this genome's matching genes.

reaction | equation | compartment | EC | gene rule | PMID
rxn15226_c: Maltose alpha-D-glucosylmutase | Maltose ⇌ TRHL | cytosol | 5.4.99.16 | gva:HMPREF0424_1294 | -
rxn32595_c: maltose glucohydrolase | H2O + Maltose ⇌ 2 ALPHA-D-GLUCOSE | cytosol | 3.2.1.20 | gwc:GWCH70_0704 | -
rxn28256_c: R06088 | H2O + Sucrose ⇌ FRUCTOSE + ALPHA-D-GLUCOSE | cytosol | 3.2.1.20, 3.2.1.26, 3.2.1.48 | gwc:GWCH70_0704 | -
rxn15233_c: Isomaltose 6-alpha-D-glucanohydrolase | Brachiose + H2O ⇌ beta-D-Glucose + ALPHA-D-GLUCOSE | cytosol | 3.2.1.10 | gva:HMPREF0424_1332 | -
rxn33580_c: Cellobiose Glucohydrolase | CELB + H2O ⇌ 2 beta-D-Glucose | cytosol | 3.2.1.21 | noa:BKM31_32915 | -
rxn15428_c: 1,4-beta-D-Glucan glucohydrolase | Cellopentaose + H2O ⇌ Cellotetraose + ALPHA-D-GLUCOSE | cytosol | 3.2.1.74 | - | -
rxn38344_c: Hexokinase | ATP + FRUCTOSE ⇌ ADP + H+ + 6-O-phosphonato-beta-D-fructofuranose | cytosol | 2.7.1.1, 2.7.1.4 | gva:HMPREF0424_0462 | -
rxn31426_c: 1,4-alpha-D-Glucan:orthophosphate alpha-D-glucosyltransferase | Amylose + Glucose-1-phosphate ⇌ Phosphate + Starch | cytosol | 2.4.1.1 | gva:HMPREF0424_1298 or gva:HMPREF0424_0251 or gva:HMPREF0424_0023 or gvg:HMPREF0421_21227 or gva:HMPREF0424_1299 or gva:HMPREF0424_0610 | -
rxn01967_c: beta-D-Glucose 1-phosphate 1,6-phosphomutase | beta-D-Glucose 1-phosphate ⇌ beta-D-Glucose 6-phosphate | cytosol | 5.4.2.6 | ten:LPB136_00685 or aarg:Aargi30884_05980 | -
rxn06403_c: D-Glucoside glucohydrolase | D-Glucoside + H2O ⇌ ROH + D-Glucose | cytosol | 3.2.1.21 | noa:BKM31_32915 | -
rxn03487_c: 1,4-beta-D-Glucan glucohydrolase | Celloheptaose + H2O ⇌ Cellohexaose + D-Glucose | cytosol | 3.2.1.74 | - | -
rxn03488_c: 1,4-beta-D-Glucan glucohydrolase | H2O + Cellohexaose ⇌ D-Glucose + Cellopentaose | cytosol | 3.2.1.74 | - | -

Genes: gva:HMPREF0424_1294, gwc:GWCH70_0704, gva:HMPREF0424_1298, gva:HMPREF0424_0251, gva:HMPREF0424_0023, gvg:HMPREF0421_21227, gva:HMPREF0424_1299, gva:HMPREF0424_0610, gva:HMPREF0424_1332, gva:HMPREF0424_0462, ten:LPB136_00685, aarg:Aargi30884_05980, noa:BKM31_32915